A KEGG organism pathway
Organism: Thermomicrobium roseum (Prokaryotes > Bacteria > Thermomicrobiota > Thermomicrobium)
Derived from the reference map by orthology, which does not show that the pathway is active here.
Only part of this genome's gene assignments is listed here.

Reaction sequence 1:
Step 1: GTP => 2,5-Diamino-6-(5-phospho-D-ribosylamino)pyrimidin-4(3H)-one. GTP + 4 H2O <=> Formate + 2,5-Diamino-6-(5-phospho-D-ribosylamino)pyrimidin-4(3H)-one + 2 Orthophosphate (R00425, EC 3.5.4.25). Catalysed by 3,4-dihydroxy 2-butanone 4-phosphate synthase / GTP cyclohydrolase II: trd_0504.
Step 2: 2,5-Diamino-6-(5-phospho-D-ribosylamino)pyrimidin-4(3H)-one => 5-Amino-6-(5'-phosphoribosylamino)uracil. 2,5-Diamino-6-(5-phospho-D-ribosylamino)pyrimidin-4(3H)-one + H2O <=> 5-Amino-6-(5'-phosphoribosylamino)uracil + Ammonia (R03459, EC 3.5.4.26). Catalysed by diaminohydroxyphosphoribosylaminopyrimidine deaminase / 5-amino-6-(5-phosphoribosylamino)uracil reductase: ribD (trd_0502).
Step 3: 5-Amino-6-(5'-phosphoribosylamino)uracil => 5-Amino-6-(5'-phospho-D-ribitylamino)uracil. 5-Amino-6-(5'-phospho-D-ribitylamino)uracil + NADP+ <=> 5-Amino-6-(5'-phosphoribosylamino)uracil + NADPH + H+ (R03458, EC 1.1.1.193). Catalysed by diaminohydroxyphosphoribosylaminopyrimidine deaminase / 5-amino-6-(5-phosphoribosylamino)uracil reductase: ribD.
Step 4: 5-Amino-6-(5'-phospho-D-ribitylamino)uracil => 5-Amino-6-(1-D-ribitylamino)uracil. 5-Amino-6-(5'-phospho-D-ribitylamino)uracil + H2O <=> 5-Amino-6-(1-D-ribitylamino)uracil + Orthophosphate (R07280, EC 3.1.3.104). Catalysed by FMN hydrolase / 5-amino-6-(5-phospho-D-ribitylamino)uracil phosphatase: trd_1663.
Step 5: New starting compound: D-Ribulose 5-phosphate => L-3,4-Dihydroxybutan-2-one 4-phosphate. D-Ribulose 5-phosphate <=> L-3,4-Dihydroxybutan-2-one 4-phosphate + Formate (R07281, EC 4.1.99.12). Catalysed by 3,4-dihydroxy 2-butanone 4-phosphate synthase / GTP cyclohydrolase II: trd_0504.
Step 6: 5-Amino-6-(1-D-ribitylamino)uracil + L-3,4-Dihydroxybutan-2-one 4-phosphate => 6,7-Dimethyl-8-(D-ribityl)lumazine. 5-Amino-6-(1-D-ribitylamino)uracil + L-3,4-Dihydroxybutan-2-one 4-phosphate <=> 6,7-Dimethyl-8-(D-ribityl)lumazine + 2 H2O + Orthophosphate (R04457, EC 2.5.1.78). Catalysed by 6,7-dimethyl-8-ribityllumazine synthase: ribH (trd_0505).
Step 7: 6,7-Dimethyl-8-(D-ribityl)lumazine => Riboflavin. 2 6,7-Dimethyl-8-(D-ribityl)lumazine <=> Riboflavin + 5-Amino-6-(1-D-ribitylamino)uracil (R00066, EC 2.5.1.9). Catalysed by riboflavin synthase: ribE (trd_0503).
Step 8: Riboflavin => FMN. ATP + Riboflavin <=> ADP + FMN (R00549, EC 2.7.1.26). Catalysed by riboflavin kinase / FMN adenylyltransferase: ribF (trd_0769).
Step 9: FMN => FAD. ATP + FMN <=> Diphosphate + FAD (R00161, EC 2.7.7.2). Catalysed by riboflavin kinase / FMN adenylyltransferase: ribF.

Reaction sequence 2:
Step 1: UMP <=> UDP. ATP + UMP <=> ADP + UDP (R00158, EC 2.7.4.22). Catalysed by uridylate kinase: pyrH (trd_1000).
Step 2: UDP <=> UTP. ATP + UDP <=> ADP + UTP (R00156, EC 2.7.4.6). Catalysed by nucleoside-diphosphate kinase: trd_1770.
Step 3: UTP => CTP. ATP + UTP + Ammonia <=> ADP + Orthophosphate + CTP (R00571, EC 6.3.4.2). Catalysed by CTP synthase: pyrG (trd_1236). Alternatively: ATP + UTP + L-Glutamine + H2O <=> ADP + Orthophosphate + CTP + L-Glutamate (R00573, EC 6.3.4.2). Catalysed by CTP synthase: pyrG.
Step 4: CTP <=> CDP. ATP + CDP <=> ADP + CTP (R00570, EC 2.7.4.6). Catalysed by nucleoside-diphosphate kinase: trd_1770.

Reaction sequence 3:
Step 1: Pantothenate => D-4'-Phosphopantothenate. ATP + Pantothenate <=> ADP + D-4'-Phosphopantothenate (R03018, EC 2.7.1.33). Catalysed by type III pantothenate kinase: trd_1062.
Step 2: D-4'-Phosphopantothenate => (R)-4'-Phosphopantothenoyl-L-cysteine. CTP + D-4'-Phosphopantothenate + L-Cysteine <=> CMP + Diphosphate + (R)-4'-Phosphopantothenoyl-L-cysteine (R04231, EC 6.3.2.5). Catalysed by phosphopantothenoylcysteine decarboxylase / phosphopantothenate---cysteine ligase: coaBC (trd_0347).
Step 3: (R)-4'-Phosphopantothenoyl-L-cysteine => Pantetheine 4'-phosphate. (R)-4'-Phosphopantothenoyl-L-cysteine <=> Pantetheine 4'-phosphate + CO2 (R03269, EC 4.1.1.36). Catalysed by phosphopantothenoylcysteine decarboxylase / phosphopantothenate---cysteine ligase: coaBC.
Step 4: Pantetheine 4'-phosphate => Dephospho-CoA. ATP + Pantetheine 4'-phosphate <=> Diphosphate + Dephospho-CoA (R03035, EC 2.7.7.3). Catalysed by pantetheine-phosphate adenylyltransferase: coaD (trd_0097).
Step 5: Dephospho-CoA => CoA. ATP + Dephospho-CoA <=> ADP + CoA (R00130, EC 2.7.1.24). Catalysed by dephospho-CoA kinase: coaE (trd_1716).

Reaction sequence 4:
Step 1: GTP => (8S)-3',8-Cyclo-7,8-dihydroguanosine 5'-triphosphate. GTP + S-Adenosyl-L-methionine + Reduced acceptor <=> (8S)-3',8-Cyclo-7,8-dihydroguanosine 5'-triphosphate + 5'-Deoxyadenosine + L-Methionine + Acceptor (R09394, EC 4.1.99.22). Catalysed by GTP 3',8-cyclase: moaA (trd_1041).
Step 2: (8S)-3',8-Cyclo-7,8-dihydroguanosine 5'-triphosphate => Precursor Z. (8S)-3',8-Cyclo-7,8-dihydroguanosine 5'-triphosphate + H2O <=> Precursor Z + Diphosphate (R11372, EC 4.6.1.17). Catalysed by cyclic pyranopterin monophosphate synthase: moaC (trd_1078).
Step 3: Precursor Z => Molybdopterin. Precursor Z + 2 Thiocarboxy-[sulfur-carrier protein] <=> Molybdopterin + 2 Sulfur-carrier protein (R09395, EC 2.8.1.12). Catalysed by MoaE-MoaD fusion protein: trd_1708.
Step 4: Molybdopterin => Adenylated molybdopterin. ATP + Molybdopterin <=> Diphosphate + Adenylated molybdopterin (R09726, EC 2.7.7.75). Catalysed by molybdopterin adenylyltransferase: trd_1044; gephyrin: trd_1709.
Step 5: Adenylated molybdopterin => Molybdoenzyme molybdenum cofactor. Adenylated molybdopterin + Molybdate <=> Molybdoenzyme molybdenum cofactor + AMP + H2O (R09735, EC 2.10.1.1). Catalysed by molybdopterin molybdotransferase: trd_0923; gephyrin: trd_1709.

Reaction sequence 5:
Step 1: IMP => N6-(1,2-Dicarboxyethyl)-AMP. GTP + IMP + L-Aspartate <=> GDP + Orthophosphate + N6-(1,2-Dicarboxyethyl)-AMP (R01135, EC 6.3.4.4). Catalysed by adenylosuccinate synthase: purA (trd_0662).
Step 2: N6-(1,2-Dicarboxyethyl)-AMP => AMP. N6-(1,2-Dicarboxyethyl)-AMP <=> Fumarate + AMP (R01083, EC 4.3.2.2). Catalysed by adenylosuccinate lyase: purB (trd_0745).
Step 3: AMP => ADP. ATP + AMP <=> 2 ADP (R00127, EC 2.7.4.3). Catalysed by adenylate kinase: trd_0964.
Step 4: ADP => ATP. ATP + NDP <=> ADP + Nucleoside triphosphate (R00331, EC 2.7.4.6). Catalysed by nucleoside-diphosphate kinase: trd_1770.

Reaction sequence 6:
Step 1: Tetrahydrofolate => 5,10-Methylenetetrahydrofolate. 5,10-Methylenetetrahydrofolate + Glycine + H2O <=> Tetrahydrofolate + L-Serine (R00945, EC 2.1.2.1). Catalysed by glycine hydroxymethyltransferase: glyA (trd_0755).
Step 2: 5,10-Methylenetetrahydrofolate <=> 5,10-Methenyltetrahydrofolate. 5,10-Methylenetetrahydrofolate + NADP+ <=> 5,10-Methenyltetrahydrofolate + NADPH (R01220, EC 1.5.1.5). Catalysed by methylenetetrahydrofolate dehydrogenase (NADP+) / methenyltetrahydrofolate cyclohydrolase: trd_0733.
Step 3: 5,10-Methenyltetrahydrofolate <=> 10-Formyltetrahydrofolate. 5,10-Methenyltetrahydrofolate + H2O <=> 10-Formyltetrahydrofolate + H+ (R01655, EC 3.5.4.9). Catalysed by methylenetetrahydrofolate dehydrogenase (NADP+) / methenyltetrahydrofolate cyclohydrolase: trd_0733.
Step 4: 10-Formyltetrahydrofolate => Tetrahydrofolate. Tetrahydrofolate + Formate + ATP <=> ADP + Orthophosphate + 10-Formyltetrahydrofolate (R00943, EC 6.3.4.3). Catalysed by formate--tetrahydrofolate ligase: fhs (trd_0900).

Reaction sequence 7:
Step 1: Octanoyl-[acp] => [Lipoyl-carrier protein E2]-N6-octanoyl-L-lysine. Octanoyl-[acp] + Lipoyl-carrier protein E2 <=> [Lipoyl-carrier protein E2]-N6-octanoyl-L-lysine + Acyl-carrier protein (R12427, EC 2.3.1.181). Catalysed by lipoyl(octanoyl) transferase: lipB (trd_0170).
Step 2: [Lipoyl-carrier protein E2]-N6-octanoyl-L-lysine => Enzyme N6-(dihydrolipoyl)lysine. [Lipoyl-carrier protein E2]-N6-octanoyl-L-lysine + [Fe-S] cluster scaffold protein carrying a [4Fe-4S]2+ cluster + 2 S-Adenosyl-L-methionine + 2 Reduced [2Fe-2S] ferredoxin + 8 H+ <=> Enzyme N6-(dihydrolipoyl)lysine + [Fe-S] cluster scaffold protein + 2 Hydrogen sulfide + 4 Fe2+ + 2 L-Methionine + 2 5'-Deoxyadenosine + 2 Oxidized [2Fe-2S] ferredoxin (R12423, EC 2.8.1.8). Catalysed by lipoyl synthase: lipA (trd_0168).
Step 3: From the substrate of step 1: Octanoyl-[acp] => [Glycine cleavage system H]-N6-octanoyl-L-lysine. Octanoyl-[acp] + Glycine cleavage system H <=> [Glycine cleavage system H]-N6-octanoyl-L-lysine + Acyl-carrier protein (R12428, EC 2.3.1.181). Catalysed by lipoyl(octanoyl) transferase: lipB.
Step 4: [Glycine cleavage system H]-N6-octanoyl-L-lysine => Dihydrolipoylprotein. [Glycine cleavage system H]-N6-octanoyl-L-lysine + [Fe-S] cluster scaffold protein carrying a [4Fe-4S]2+ cluster + 2 S-Adenosyl-L-methionine + 2 Reduced [2Fe-2S] ferredoxin + 8 H+ <=> Dihydrolipoylprotein + [Fe-S] cluster scaffold protein + 2 Hydrogen sulfide + 4 Fe2+ + 2 L-Methionine + 2 5'-Deoxyadenosine + 2 Oxidized [2Fe-2S] ferredoxin (R12424, EC 2.8.1.8). Catalysed by lipoyl synthase: lipA.

Reaction sequence 8 (genes listed for only part of it):
Step 1: Chorismate <=> Isochorismate (R01717, EC 5.4.4.2). Catalysed by menaquinone-specific isochorismate synthase: trd_A0262.
Step 2: Isochorismate => 2-Succinyl-5-enolpyruvyl-6-hydroxy-3-cyclohexene-1-carboxylate. Isochorismate + 2-Oxoglutarate <=> 2-Succinyl-5-enolpyruvyl-6-hydroxy-3-cyclohexene-1-carboxylate + CO2 (R08165, EC 2.2.1.9). Catalysed by 2-succinyl-5-enolpyruvyl-6-hydroxy-3-cyclohexene-1-carboxylate synthase: menD (trd_A0261).
Step 3: 2-Succinyl-5-enolpyruvyl-6-hydroxy-3-cyclohexene-1-carboxylate => (1R,6R)-6-Hydroxy-2-succinylcyclohexa-2,4-diene-1-carboxylate. 2-Succinyl-5-enolpyruvyl-6-hydroxy-3-cyclohexene-1-carboxylate <=> (1R,6R)-6-Hydroxy-2-succinylcyclohexa-2,4-diene-1-carboxylate + Pyruvate (R08166, EC 4.2.99.20). Catalysed by 2-succinyl-6-hydroxy-2,4-cyclohexadiene-1-carboxylate synthase: trd_A0259.
Step 4: (1R,6R)-6-Hydroxy-2-succinylcyclohexa-2,4-diene-1-carboxylate => 2-Succinylbenzoate. 2-Succinylbenzoate + H2O <=> (1R,6R)-6-Hydroxy-2-succinylcyclohexa-2,4-diene-1-carboxylate (R04031, EC 4.2.1.113). Catalysed by o-succinylbenzoate synthase: menC (trd_A0306).
Step 5: 2-Succinylbenzoate => 2-Succinylbenzoyl-CoA. ATP + 2-Succinylbenzoate + CoA <=> AMP + Diphosphate + 2-Succinylbenzoyl-CoA (R04030, EC 6.2.1.26). Catalysed by o-succinylbenzoate---CoA ligase: menE (trd_A0308).
Step 6: 2-Succinylbenzoyl-CoA => 1,4-Dihydroxy-2-naphthoyl-CoA. 2-Succinylbenzoyl-CoA <=> 1,4-Dihydroxy-2-naphthoyl-CoA + H2O (R07263, EC 4.1.3.36). Catalysed by naphthoate synthase: menB (trd_A0304).
Step 7: 1,4-Dihydroxy-2-naphthoyl-CoA => 1,4-Dihydroxy-2-naphthoate. Reaction R07262.
Step 8: 1,4-Dihydroxy-2-naphthoate + all-trans-Polyprenyl diphosphate => Demethylmenaquinol. all-trans-Polyprenyl diphosphate + 1,4-Dihydroxy-2-naphthoate <=> Demethylmenaquinol + Diphosphate + CO2 (R10757, EC 2.5.1.74). Catalysed by 1,4-dihydroxy-2-naphthoate polyprenyltransferase: menA (trd_A0305).
Step 9: Demethylmenaquinol => Menaquinol. Demethylmenaquinol + S-Adenosyl-L-methionine <=> Menaquinol + S-Adenosyl-L-homocysteine (R09736, EC 2.1.1.163). Catalysed by demethylmenaquinone methyltransferase / 2-methoxy-6-polyprenyl-1,4-benzoquinol methylase: trd_A0909.

Reaction sequence 9 (genes listed for only part of it):
Step 1: L-Glutamate => L-Glutamyl-tRNA(Glu). tRNA(Glu) + L-Glutamate + ATP <=> L-Glutamyl-tRNA(Glu) + Diphosphate + AMP (R05578, EC 6.1.1.17). Catalysed by glutamyl-tRNA synthetase: gltX (trd_1890).
Step 2: L-Glutamyl-tRNA(Glu) => (S)-4-Amino-5-oxopentanoate. L-Glutamyl-tRNA(Glu) + NADPH + H+ <=> (S)-4-Amino-5-oxopentanoate + tRNA(Glu) + NADP+ (R04109, EC 1.2.1.70). Catalysed by glutamyl-tRNA reductase: hemA (trd_1122).
Step 3: (S)-4-Amino-5-oxopentanoate => 5-Aminolevulinate. 5-Aminolevulinate <=> (S)-4-Amino-5-oxopentanoate (R02272, EC 5.4.3.8). Catalysed by glutamate-1-semialdehyde 2,1-aminomutase: hemL (trd_1123), trd_1421, trd_1611, trd_A0752.
Step 4: 5-Aminolevulinate => Porphobilinogen. 2 5-Aminolevulinate <=> Porphobilinogen + 2 H2O (R00036, EC 4.2.1.24). Catalysed by porphobilinogen synthase: hemB (trd_1124).
Step 5: Porphobilinogen => Hydroxymethylbilane. 4 Porphobilinogen + H2O <=> Hydroxymethylbilane + 4 Ammonia (R00084, EC 2.5.1.61). Catalysed by hydroxymethylbilane synthase: hemD (trd_1125).
Step 6: Hydroxymethylbilane => Uroporphyrinogen III. Reaction R03165.
Step 7: Uroporphyrinogen III => Coproporphyrinogen III. Uroporphyrinogen III <=> Coproporphyrinogen III + 4 CO2 (R03197, EC 4.1.1.37). Catalysed by uroporphyrinogen decarboxylase: hemE (trd_1384), trd_1579.
Step 8: Coproporphyrinogen III => Protoporphyrinogen IX. Reaction R03220 or R06895.
Step 9: Protoporphyrinogen IX => Protoporphyrin. Protoporphyrinogen IX + 3 Oxygen <=> Protoporphyrin + 3 Hydrogen peroxide (R03222, EC 1.3.3.4). Catalysed by protoporphyrinogen/coproporphyrinogen III oxidase: hemG (trd_1381).
Step 10: Protoporphyrin => Heme. Protoporphyrin + Fe2+ <=> Heme + 2 H+ (R00310, EC 4.98.1.1). Catalysed by protoporphyrin/coproporphyrin ferrochelatase: hemH (trd_1383).

Reaction sequence 10 (genes listed for only part of it):
Step 1: L-Glutamyl-tRNA(Glu) => (S)-4-Amino-5-oxopentanoate. Reaction R04109 (hemA), as in step 2 of reaction sequence 9.
Step 2: (S)-4-Amino-5-oxopentanoate => 5-Aminolevulinate. Reaction R02272 (hemL, trd_1421, trd_1611, trd_A0752), as in step 3 of reaction sequence 9.
Step 3: 5-Aminolevulinate => Porphobilinogen. Reaction R00036 (hemB), as in step 4 of reaction sequence 9.
Step 4: Porphobilinogen => Hydroxymethylbilane. Reaction R00084 (hemD), as in step 5 of reaction sequence 9.
Step 5: Hydroxymethylbilane => Uroporphyrinogen III. Reaction R03165.
Step 6: Uroporphyrinogen III => Coproporphyrinogen III. Reaction R03197 (hemE, trd_1579), as in step 7 of reaction sequence 9.
Step 7: Coproporphyrinogen III => Coproporphyrin III. Coproporphyrinogen III + 3 Oxygen <=> Coproporphyrin III + 3 Hydrogen peroxide (R04178, EC 1.3.3.15). Catalysed by protoporphyrinogen/coproporphyrinogen III oxidase: hemG.
Step 8: Coproporphyrin III => Fe-coproporphyrin III. Fe-coproporphyrin III + 2 H+ <=> Coproporphyrin III + Fe2+ (R11329, EC 4.99.1.9). Catalysed by protoporphyrin/coproporphyrin ferrochelatase: hemH.
Step 9: Fe-coproporphyrin III => Heme. Reaction R11522.

Reaction sequence 11 (genes listed for only part of it):
Step 1: Sulfur-carrier protein => Adenylyl-[sulfur-carrier protein]. Reaction R07459.
Step 2: Adenylyl-[sulfur-carrier protein] => Thiocarboxy-[sulfur-carrier protein]. [Enzyme]-S-sulfanylcysteine + Adenylyl-[sulfur-carrier protein] + Reduced acceptor <=> AMP + Thiocarboxy-[sulfur-carrier protein] + [Enzyme]-cysteine + Acceptor (R07461, EC 2.8.1.4). Catalysed by tRNA uracil 4-sulfurtransferase: thiI (trd_A0421).
Step 3: New starting compound: Glycine => Iminoglycine. Glycine + Oxygen <=> Iminoglycine + Hydrogen peroxide (R07463, EC 1.4.3.19). Catalysed by glycine oxidase: trd_1971, thiO (trd_A0682).
Step 4: 1-Deoxy-D-xylulose 5-phosphate + Iminoglycine + Thiocarboxy-[sulfur-carrier protein] => 2-[(2R,5Z)-2-Carboxy-4-methylthiazol-5(2H)-ylidene]ethyl phosphate. 1-Deoxy-D-xylulose 5-phosphate + Iminoglycine + Thiocarboxy-[sulfur-carrier protein] <=> 2-[(2R,5Z)-2-Carboxy-4-methylthiazol-5(2H)-ylidene]ethyl phosphate + Sulfur-carrier protein + 2 H2O (R10247, EC 2.8.1.10). Catalysed by thiazole synthase: thiG (trd_0399).
Step 5: 2-[(2R,5Z)-2-Carboxy-4-methylthiazol-5(2H)-ylidene]ethyl phosphate <=> 2-(2-Carboxy-4-methylthiazol-5-yl)ethyl phosphate (R09977, EC 5.3.99.10). Catalysed by thiazole tautomerase (transcriptional regulator TenI): thiE (trd_0401).
Step 6: New starting compound: Aminoimidazole ribotide => 4-Amino-2-methyl-5-(phosphooxymethyl)pyrimidine. Reaction R03472.
Step 7: 4-Amino-2-methyl-5-(phosphooxymethyl)pyrimidine => 4-Amino-5-hydroxymethyl-2-methylpyrimidine diphosphate. ATP + 4-Amino-2-methyl-5-(phosphooxymethyl)pyrimidine <=> ADP + 4-Amino-5-hydroxymethyl-2-methylpyrimidine diphosphate (R04509, EC 2.7.4.7). Catalysed by hydroxymethylpyrimidine/phosphomethylpyrimidine kinase: thiD (trd_0398).
Step 8: 4-Amino-5-hydroxymethyl-2-methylpyrimidine diphosphate + 2-(2-Carboxy-4-methylthiazol-5-yl)ethyl phosphate => Thiamin monophosphate. 4-Amino-5-hydroxymethyl-2-methylpyrimidine diphosphate + 2-(2-Carboxy-4-methylthiazol-5-yl)ethyl phosphate <=> Thiamin monophosphate + Diphosphate + CO2 (R10712, EC 2.5.1.3). Catalysed by thiamine-phosphate pyrophosphorylase: thiE (trd_0400).
Step 9: Thiamin monophosphate => Thiamin diphosphate. ATP + Thiamin monophosphate <=> ADP + Thiamin diphosphate (R00617, EC 2.7.4.16). Catalysed by thiamine-monophosphate kinase: thiL (trd_0172).

Reaction sequence 12:
Step 1: L-Glutamine => Carbamoyl phosphate. 2 ATP + L-Glutamine + HCO3- + H2O <=> 2 ADP + Orthophosphate + L-Glutamate + Carbamoyl phosphate (R00575, EC 6.3.5.5). Catalysed by carbamoyl-phosphate synthase large subunit: carB (trd_0212); carbamoyl-phosphate synthase small subunit: carA (trd_0213).
Step 2: Carbamoyl phosphate => N-Carbamoyl-L-aspartate. Carbamoyl phosphate + L-Aspartate <=> Orthophosphate + N-Carbamoyl-L-aspartate (R01397, EC 2.1.3.2). Catalysed by aspartate carbamoyltransferase catalytic subunit: pyrB (trd_1264).
Step 3: N-Carbamoyl-L-aspartate => (S)-Dihydroorotate. (S)-Dihydroorotate + H2O <=> N-Carbamoyl-L-aspartate (R01993, EC 3.5.2.3). Catalysed by dihydroorotase: trd_0214, trd_A0407.
Step 4: (S)-Dihydroorotate => Orotate. (S)-Dihydroorotate + Quinone <=> Orotate + Hydroquinone (R01868, EC 1.3.5.2). Catalysed by dihydroorotate dehydrogenase: pyrD (trd_A0622).
Step 5: Orotate + 5-Phospho-alpha-D-ribose 1-diphosphate => Orotidine 5'-phosphate. Orotidine 5'-phosphate + Diphosphate <=> Orotate + 5-Phospho-alpha-D-ribose 1-diphosphate (R01870, EC 2.4.2.10). Catalysed by orotate phosphoribosyltransferase: pyrE (trd_0209), trd_A0253.
Step 6: Orotidine 5'-phosphate => UMP. Orotidine 5'-phosphate <=> UMP + CO2 (R00965, EC 4.1.1.23). Catalysed by orotidine-5'-phosphate decarboxylase: pyrF (trd_0010).

Reaction sequence 13 (genes listed for only part of it):
Step 1: Malonyl-[acyl-carrier protein] => Malonyl-[acp] methyl ester. Reaction R09543.
Step 2: Malonyl-[acp] methyl ester => 3-Ketoglutaryl-[acp] methyl ester. Malonyl-[acp] methyl ester + Malonyl-[acyl-carrier protein] <=> 3-Ketoglutaryl-[acp] methyl ester + CO2 + Acyl-carrier protein (R10115, EC 2.3.1.179). Catalysed by 3-oxoacyl-[acyl-carrier-protein] synthase II: trd_0527, trd_0797, fabF (trd_A0447).
Step 3: 3-Ketoglutaryl-[acp] methyl ester => 3-Hydroxyglutaryl-[acp] methyl ester. 3-Ketoglutaryl-[acp] methyl ester + NADPH + H+ <=> 3-Hydroxyglutaryl-[acp] methyl ester + NADP+ (R10116, EC 1.1.1.100). Catalysed by 3-oxoacyl-[acyl-carrier protein] reductase: trd_0297, trd_0298, fabG (trd_1621), trd_A0087, trd_A0229, trd_A0230, trd_A0932.
Step 4: 3-Hydroxyglutaryl-[acp] methyl ester => Enoylglutaryl-[acp] methyl ester. 3-Hydroxyglutaryl-[acp] methyl ester <=> Enoylglutaryl-[acp] methyl ester + H2O (R10117, EC 4.2.1.59). Catalysed by 3-hydroxyacyl-[acyl-carrier-protein] dehydratase: fabZ (trd_0661).
Step 5: Enoylglutaryl-[acp] methyl ester => Glutaryl-[acp] methyl ester. Reaction R10118.
Step 6: Glutaryl-[acp] methyl ester => 3-Ketopimeloyl-[acp] methyl ester. Glutaryl-[acp] methyl ester + Malonyl-[acyl-carrier protein] <=> 3-Ketopimeloyl-[acp] methyl ester + CO2 + Acyl-carrier protein (R10119, EC 2.3.1.179). Catalysed by 3-oxoacyl-[acyl-carrier-protein] synthase II: trd_0527, trd_0797, fabF.
Step 7: 3-Ketopimeloyl-[acp] methyl ester => 3-Hydroxypimeloyl-[acp] methyl ester. 3-Ketopimeloyl-[acp] methyl ester + NADPH + H+ <=> 3-Hydroxypimeloyl-[acp] methyl ester + NADP+ (R10120, EC 1.1.1.100). Catalysed by 3-oxoacyl-[acyl-carrier protein] reductase: trd_0297, trd_0298, fabG, trd_A0087, trd_A0229, trd_A0230, trd_A0932.
Step 8: 3-Hydroxypimeloyl-[acp] methyl ester => Enoylpimeloyl-[acp] methyl ester. 3-Hydroxypimeloyl-[acp] methyl ester <=> Enoylpimeloyl-[acp] methyl ester + H2O (R10121, EC 4.2.1.59). Catalysed by 3-hydroxyacyl-[acyl-carrier-protein] dehydratase: fabZ.
Step 9: Enoylpimeloyl-[acp] methyl ester => Pimeloyl-[acyl-carrier protein] methyl ester. Reaction R10122.
Step 10: Pimeloyl-[acyl-carrier protein] methyl ester => Pimeloyl-[acyl-carrier protein]. Reaction R09725.

Reaction sequence 14 (genes listed for only part of it):
Step 1: L-Aspartate => Iminoaspartate. Reaction R00481 or R07410 or R07407.
Step 2: Iminoaspartate => Quinolinate. Quinolinate + 2 H2O + Orthophosphate <=> Iminoaspartate + Glycerone phosphate (R04292, EC 2.5.1.72). Catalysed by quinolinate synthase: nadA (trd_0596).
Step 3: Quinolinate => Nicotinate D-ribonucleotide. Nicotinate D-ribonucleotide + Diphosphate + CO2 <=> Quinolinate + 5-Phospho-alpha-D-ribose 1-diphosphate (R03348, EC 2.4.2.19). Catalysed by nicotinate-nucleotide pyrophosphorylase (carboxylating): nadC (trd_0595).
Step 4: Nicotinate D-ribonucleotide => Deamino-NAD+. ATP + Nicotinate D-ribonucleotide <=> Diphosphate + Deamino-NAD+ (R03005, EC 2.7.7.18). Catalysed by nicotinate-nucleotide adenylyltransferase: nadD (trd_0651).
Step 5: Deamino-NAD+ => NAD+. ATP + Deamino-NAD+ + L-Glutamine + H2O <=> AMP + Diphosphate + NAD+ + L-Glutamate (R00257, EC 6.3.5.1). Catalysed by NAD+ synthase (glutamine-hydrolysing): trd_0459.

Reaction sequence 15 (genes listed for only part of it):
Step 1: 5-Amino-6-(1-D-ribitylamino)uracil => 5-Amino-5-(4-hydroxybenzyl)-6-(D-ribitylimino)-5,6-dihydrouracil. Reaction R12161.
Step 2: 5-Amino-5-(4-hydroxybenzyl)-6-(D-ribitylimino)-5,6-dihydrouracil => 7,8-Didemethyl-8-hydroxy-5-deazariboflavin. Reaction R12162.
Step 3: New starting compound: (2S)-2-Phospholactate => (2S)-Lactyl-2-diphospho-5'-guanosine. (2S)-2-Phospholactate + GTP <=> (2S)-Lactyl-2-diphospho-5'-guanosine + Diphosphate (R09397, EC 2.7.7.68). Catalysed by 2-phospho-L-lactate/phosphoenolpyruvate guanylyltransferase: trd_A0802.
Step 4: (2S)-Lactyl-2-diphospho-5'-guanosine + 7,8-Didemethyl-8-hydroxy-5-deazariboflavin => Coenzyme F420-0. 7,8-Didemethyl-8-hydroxy-5-deazariboflavin + (2S)-Lactyl-2-diphospho-5'-guanosine <=> Coenzyme F420-0 + GMP (R09398, EC 2.7.8.28). Catalysed by LPPG:FO 2-phospho-L-lactate transferase: cofD (trd_A0801).
Step 5: Coenzyme F420-0 => Coenzyme F420-1. Coenzyme F420-0 + GTP + L-Glutamate <=> Coenzyme F420-1 + GDP + Orthophosphate (R09399, EC 6.3.2.31). Catalysed by coenzyme F420-0:L-glutamate ligase / coenzyme F420-1:gamma-L-glutamate ligase: cofE (trd_A0548).
Step 6: Coenzyme F420-1 => Coenzyme F420. Coenzyme F420-1 + GTP + L-Glutamate <=> Coenzyme F420 + GDP + Orthophosphate (R09400, EC 6.3.2.34). Catalysed by coenzyme F420-0:L-glutamate ligase / coenzyme F420-1:gamma-L-glutamate ligase: cofE.

Reaction sequence 16 (genes listed for only part of it):
Step 1: L-Valine <=> 3-Methyl-2-oxobutanoic acid. L-Valine + 2-Oxoglutarate <=> 3-Methyl-2-oxobutanoic acid + L-Glutamate (R01214, EC 2.6.1.42). Catalysed by branched-chain amino acid aminotransferase: ilvE (trd_1610), ilvE (trd_1627).
Step 2: 3-Methyl-2-oxobutanoic acid => 2-Dehydropantoate. 5,10-Methylenetetrahydrofolate + 3-Methyl-2-oxobutanoic acid + H2O <=> Tetrahydrofolate + 2-Dehydropantoate (R01226, EC 2.1.2.11). Catalysed by 3-methyl-2-oxobutanoate hydroxymethyltransferase: panB (trd_A0784).
Step 3: 2-Dehydropantoate => (R)-Pantoate. Reaction R02472.
Step 4: New starting compound: L-Aspartate => beta-Alanine. Reaction R00489.
Step 5: (R)-Pantoate + beta-Alanine => Pantothenate. ATP + (R)-Pantoate + beta-Alanine <=> AMP + Diphosphate + Pantothenate (R02473, EC 6.3.2.1). Catalysed by pantoate--beta-alanine ligase: panC (trd_A0785).

Further reactions:
- 2-Methoxy-6-all-trans-polyprenyl-1,4-benzoquinol => 5-Methoxy-2-methyl-3-(all-trans-polyprenyl)benzene-1,4-diol. S-Adenosyl-L-methionine + 2-Methoxy-6-all-trans-polyprenyl-1,4-benzoquinol <=> S-Adenosyl-L-homocysteine + 5-Methoxy-2-methyl-3-(all-trans-polyprenyl)benzene-1,4-diol (R09737, EC 2.1.1.201). Catalysed by demethylmenaquinone methyltransferase / 2-methoxy-6-polyprenyl-1,4-benzoquinol methylase: trd_A0909.
- Cob(II)yrinate a,c diamide => Adenosyl cobyrinate a,c diamide. 2 ATP + 2 Cob(II)yrinate a,c diamide + [Reduced NADPH---hemoprotein reductase] <=> 2 Triphosphate + 2 Adenosyl cobyrinate a,c diamide + [Oxidized NADPH---hemoprotein reductase] (R12184, EC 2.5.1.17). Catalysed by cob(I)alamin adenosyltransferase: trd_0547; cob(I)alamin adenosyltransferase: trd_0805.
- D-Fructose 6-phosphate => D-Mannose 6-phosphate. D-Mannose 6-phosphate <=> D-Fructose 6-phosphate (R00772, EC 5.3.1.8). Catalysed by mannose-6-phosphate isomerase: manA (trd_A0482).
- 7,8-Dihydroneopterin => 6-(Hydroxymethyl)-7,8-dihydropterin. 7,8-Dihydroneopterin <=> Glycolaldehyde + 6-(Hydroxymethyl)-7,8-dihydropterin (R03504, EC 4.1.2.25). Catalysed by 7,8-dihydroneopterin aldolase/epimerase/oxygenase: folB (trd_1326).
- 6-(Hydroxymethyl)-7,8-dihydropterin => Dihydropteroate. 6-(Hydroxymethyl)-7,8-dihydropterin + 4-Aminobenzoate <=> Dihydropteroate + H2O (R03066, EC 2.5.1.15). Catalysed by dihydropteroate synthase: folP (trd_1325).
- 6-Hydroxymethyl-7,8-dihydropterin diphosphate => Dihydropteroate. 6-Hydroxymethyl-7,8-dihydropterin diphosphate + 4-Aminobenzoate <=> Diphosphate + Dihydropteroate (R03067, EC 2.5.1.15). Catalysed by dihydropteroate synthase: folP.
- Dihydropteroate => Dihydrofolate. ATP + Dihydropteroate + L-Glutamate <=> ADP + Orthophosphate + Dihydrofolate (R02237, EC 6.3.2.12, 6.3.2.17). Catalysed by dihydrofolate synthase / folylpolyglutamate synthase: trd_0524, trd_A0255.
- UDP-glucose => UDP-glucuronate. UDP-glucose + H2O + 2 NAD+ <=> UDP-glucuronate + 2 NADH + 2 H+ (R00286, EC 1.1.1.22). Catalysed by UDPglucose 6-dehydrogenase: trd_0813.
- Pyridoxine phosphate => Pyridoxal phosphate. Pyridoxine phosphate + Oxygen <=> Hydrogen peroxide + Pyridoxal phosphate (R00278, EC 1.4.3.5). Catalysed by pyridoxamine 5'-phosphate oxidase: pdxH (trd_A0007).
- D-Ribose 5-phosphate + D-Glyceraldehyde 3-phosphate + L-Glutamine => Pyridoxal phosphate. D-Ribose 5-phosphate + D-Glyceraldehyde 3-phosphate + L-Glutamine <=> Pyridoxal phosphate + L-Glutamate + 3 H2O + Orthophosphate (R10089, EC 4.3.3.6). Catalysed by pyridoxal 5'-phosphate synthase pdxS subunit: trd_0026; pyridoxal 5'-phosphate synthase pdxT subunit: trd_0025.
- 7,8-Dihydroneopterin 3'-triphosphate => Dihydroneopterin phosphate. 7,8-Dihydroneopterin 3'-triphosphate + H2O <=> Dihydroneopterin phosphate + Diphosphate (R04638, EC 3.6.1.67). Catalysed by dihydroneopterin triphosphate diphosphatase: trd_1564.
- Heme => Heme O. Heme + H2O + trans,trans-Farnesyl diphosphate <=> Heme O + Diphosphate (R07411, EC 2.5.1.141). Catalysed by heme o synthase: trd_A0395.
- Heme O => Heme A. Heme O + H2O + 2 Acceptor <=> Heme A + 2 Reduced acceptor (R07412, EC 1.17.99.9). Catalysed by heme a synthase: trd_A0150.
- GTP => 7,8-Dihydroneopterin 3'-triphosphate. GTP + H2O <=> 7,8-Dihydroneopterin 3'-triphosphate + Formate (R00424, EC 3.5.4.16). Catalysed by GTP cyclohydrolase IA: folE (trd_1127).
- 4-Methyl-5-(2-phosphooxyethyl)thiazole + 4-Amino-5-hydroxymethyl-2-methylpyrimidine diphosphate => Thiamin monophosphate. 4-Amino-5-hydroxymethyl-2-methylpyrimidine diphosphate + 4-Methyl-5-(2-phosphooxyethyl)thiazole <=> Diphosphate + Thiamin monophosphate (R03223, EC 2.5.1.3). Catalysed by thiamine-phosphate pyrophosphorylase: thiE.
- NAD+ => NADP+. ATP + NAD+ <=> ADP + NADP+ (R00104, EC 2.7.1.23). Catalysed by NAD+ kinase: trd_0199.
- Tetrahydrofolate <=> THF-L-glutamate. ATP + Tetrahydrofolate + L-Glutamate <=> ADP + Orthophosphate + THF-L-glutamate (R00942, EC 6.3.2.17). Catalysed by dihydrofolate synthase / folylpolyglutamate synthase: trd_0524, trd_A0255.
- Thiamine => 5-(2-Hydroxyethyl)-4-methylthiazole + 4-Amino-5-hydroxymethyl-2-methylpyrimidine. Thiamine + H2O <=> 4-Amino-5-hydroxymethyl-2-methylpyrimidine + 5-(2-Hydroxyethyl)-4-methylthiazole + H+ (R02133, EC 3.5.99.2). Catalysed by thiaminase (transcriptional activator TenA): trd_0539.
- 4-Amino-5-hydroxymethyl-2-methylpyrimidine => 4-Amino-2-methyl-5-(phosphooxymethyl)pyrimidine. ATP + 4-Amino-5-hydroxymethyl-2-methylpyrimidine <=> ADP + 4-Amino-2-methyl-5-(phosphooxymethyl)pyrimidine (R03471, EC 2.7.1.49). Catalysed by hydroxymethylpyrimidine/phosphomethylpyrimidine kinase: thiD.
- Enzyme N6-(dihydrolipoyl)lysine <=> Enzyme N6-(lipoyl)lysine. Enzyme N6-(dihydrolipoyl)lysine + NAD+ <=> Enzyme N6-(lipoyl)lysine + NADH + H+ (R07618, EC 1.8.1.4). Catalysed by dihydrolipoyl dehydrogenase: lpdA (trd_A0486).
- L-Methionine => S-Adenosyl-L-methionine. Orthophosphate + Diphosphate + S-Adenosyl-L-methionine <=> ATP + L-Methionine + H2O (R00177, EC 2.5.1.6). Catalysed by S-adenosylmethionine synthetase: metK (trd_0917).
- Nicotinate => Nicotinate D-ribonucleotide. Nicotinate D-ribonucleotide + Diphosphate + ADP + Orthophosphate <=> Nicotinate + 5-Phospho-alpha-D-ribose 1-diphosphate + ATP + H2O + H+ (R01724, EC 6.3.4.21). Catalysed by nicotinate phosphoribosyltransferase: pncB (trd_0945).
- Cob(I)alamin => Cobamide coenzyme. ATP + Cob(I)alamin <=> Triphosphate + Cobamide coenzyme (R01492, EC 2.5.1.17). Catalysed by cob(I)alamin adenosyltransferase: trd_0547; cob(I)alamin adenosyltransferase: trd_0805.
- L-Cysteine => [Enzyme]-S-sulfanylcysteine. [Enzyme]-cysteine + L-Cysteine <=> [Enzyme]-S-sulfanylcysteine + L-Alanine (R07460, EC 2.8.1.7). Catalysed by cysteine desulfurase: trd_1634, trd_A0109.
- Octanoic acid => [Lipoyl-carrier protein E2]-N6-octanoyl-L-lysine. ATP + Octanoic acid + Lipoyl-carrier protein E2 <=> [Lipoyl-carrier protein E2]-N6-octanoyl-L-lysine + AMP + Diphosphate (R12429, EC 6.3.1.20). Catalysed by lipoate---protein ligase: trd_0142, trd_A0508.
- THF-polyglutamate <=> THF-polyglutamate. ATP + THF-polyglutamate(n) + L-Glutamate <=> ADP + Orthophosphate + THF-polyglutamate(n+1) (R04241, EC 6.3.2.17). Catalysed by dihydrofolate synthase / folylpolyglutamate synthase: trd_0524, trd_A0255.

Other genes on the map:
- folK (trd_1324): 2-amino-4-hydroxy-6-hydroxymethyldihydropteridine pyrophosphokinase [K00950; EC 2.7.6.3]

The pathway described above: Biosynthesis of cofactors - Thermomicrobium roseum
KEGG pathway tro01240
Class: Pathway map

Modules complete in this genome:
- Riboflavin biosynthesis, plants and bacteria, GTP => riboflavin/FMN/FAD (M00125)
- Adenine ribonucleotide biosynthesis, IMP => ADP,ATP (M00049)
- Pyrimidine ribonucleotide biosynthesis, UMP => UDP/UTP,CDP/CTP (M00052)
- C1-unit interconversion, prokaryotes (M00140)
- Coenzyme A biosynthesis, pantothenate => CoA (M00120)
- Lipoic acid biosynthesis, plants and bacteria, octanoyl-ACP => dihydrolipoyl-E2/H (M00881)
- Molybdenum cofactor biosynthesis, GTP => molybdenum cofactor (M00880)
- Pyridoxal phosphate biosynthesis, R5P + glyceraldehyde-3P + glutamine => pyridoxal-P (M00916)
